SRR9275402.asm1 (Gibbons-Lab/2021_microbiome_course_data): Central Metabolism
Organism: an organism or community that the file does not name
7 reactions and 8 genes.
The model file names no subsystems; reactions are grouped by the subsystem or pathway that their identifiers have in BiGG, VMH, KEGG or MetaCyc, so a group may be only a fragment of its pathway.

reaction | equation | compartment | EC | gene rule | PMID
13PPDH: 1,3-propanediol dehydrogenase | 3-Hydroxypropanal + H+ + NADH ⇌ 1,3-Propanediol + NAD+ | cytosol | 1.1.1.202 | k141_166_69 | -
IBTMr: Isobutyryl-CoA mutase | Butanoyl-CoA ⇌ Isobutyryl-CoA | cytosol | 5.4.99.13 | k141_378_44 | -
INS2D: Inositol 2-dehydrogenase | Myo-Inositol + NAD+ → 2-Inosose + H+ + NADH | cytosol | 1.1.1.18 | - | -
OCOAT1: 3-oxoacid CoA-transferase (Succinyl-CoA: acetoacetate) | Acetoacetate + Succinyl-CoA ⇌ Acetoacetyl-CoA + Succinate | cytosol | 2.8.3.5 | k141_23_279 | -
FRD2rpp: Fumarate reductase / succinate dehydrogenase (irreversible) (periplasmic, membrane potential dissipating) | 2 H+ [periplasm] + Menaquinone 8 [cytosol] + Succinate [cytosol] → Fumarate [cytosol] + 2 H+ [cytosol] + Menaquinol 8 [cytosol] | several | - | k141_23_232 or (k141_166_56 and k141_166_57 and k141_166_58) | -
PPDK: Pyruvate,phosphate dikinase. | ATP + Phosphate + Pyruvate → AMP + H+ + Phosphoenolpyruvate + Diphosphate | cytosol | 2.7.9.1 | k141_381_54 | -
VACOAI: Vinylacetyl-CoA Delta-isomerase | Vinylacetyl-CoA ⇌ Crotonoyl-CoA | cytosol | 5.3.3.3 | - | -

Genes: k141_166_69, k141_23_232, k141_166_56, k141_166_57, k141_166_58, k141_378_44, k141_23_279, k141_381_54